Purine metabolism - Bacillus thuringiensis Al Hakam
KEGG pathway btl00230
Organism: Bacillus thuringiensis Al Hakam (Prokaryotes > Bacteria > Bacilli > Bacillus)
Projected from a reference pathway through KEGG orthologs, so not all of it need apply to this organism.
Class: Metabolism > Nucleotide metabolism

De novo purine biosynthesis, PRPP + glutamine => IMP (module M00048, complete in this genome):
(1) 5-Phospho-alpha-D-ribose 1-diphosphate + L-Glutamine => 5-Phosphoribosylamine. 5-Phosphoribosylamine + Diphosphate + L-Glutamate <=> L-Glutamine + 5-Phospho-alpha-D-ribose 1-diphosphate + H2O (R01072, EC 2.4.2.14). Catalysed by amidophosphoribosyltransferase: purF (BALH_0289).
(2) 5-Phosphoribosylamine => 5'-Phosphoribosylglycinamide. ATP + 5-Phosphoribosylamine + Glycine <=> ADP + Orthophosphate + 5'-Phosphoribosylglycinamide (R04144, EC 6.3.4.13). Catalysed by phosphoribosylamine---glycine ligase: purD (BALH_0293).
(3) 5'-Phosphoribosylglycinamide => 5'-Phosphoribosyl-N-formylglycinamide. 10-Formyltetrahydrofolate + 5'-Phosphoribosylglycinamide <=> Tetrahydrofolate + 5'-Phosphoribosyl-N-formylglycinamide (R04325, EC 2.1.2.2). Catalysed by phosphoribosylglycinamide formyltransferase 1: purN (BALH_0291).
(4) 5'-Phosphoribosyl-N-formylglycinamide => 2-(Formamido)-N1-(5'-phosphoribosyl)acetamidine. ATP + 5'-Phosphoribosyl-N-formylglycinamide + L-Glutamine + H2O <=> ADP + Orthophosphate + 2-(Formamido)-N1-(5'-phosphoribosyl)acetamidine + L-Glutamate (R04463, EC 6.3.5.3). Catalysed by phosphoribosylformylglycinamidine synthase subunit PurS: purS (BALH_0286); phosphoribosylformylglycinamidine synthase subunit PurQ / glutaminase: purQ (BALH_0287); phosphoribosylformylglycinamidine synthase subunit PurL: purL (BALH_0288).
(5) 2-(Formamido)-N1-(5'-phosphoribosyl)acetamidine => Aminoimidazole ribotide. ATP + 2-(Formamido)-N1-(5'-phosphoribosyl)acetamidine <=> ADP + Orthophosphate + Aminoimidazole ribotide (R04208, EC 6.3.3.1). Catalysed by phosphoribosylformylglycinamidine cyclo-ligase: purM (BALH_0290).
(6) Aminoimidazole ribotide => 5-Carboxyamino-1-(5-phospho-D-ribosyl)imidazole. ATP + Aminoimidazole ribotide + HCO3- <=> ADP + Orthophosphate + 5-Carboxyamino-1-(5-phospho-D-ribosyl)imidazole (R07404, EC 6.3.4.18). Catalysed by 5-(carboxyamino)imidazole ribonucleotide synthase: purK (BALH_0283).
(7) 5-Carboxyamino-1-(5-phospho-D-ribosyl)imidazole <=> 1-(5-Phospho-D-ribosyl)-5-amino-4-imidazolecarboxylate (R07405, EC 5.4.99.18). Catalysed by 5-(carboxyamino)imidazole ribonucleotide mutase: purE (BALH_0282).
(8) 1-(5-Phospho-D-ribosyl)-5-amino-4-imidazolecarboxylate <=> 1-(5'-Phosphoribosyl)-5-amino-4-(N-succinocarboxamide)-imidazole. ATP + 1-(5-Phospho-D-ribosyl)-5-amino-4-imidazolecarboxylate + L-Aspartate <=> ADP + Orthophosphate + 1-(5'-Phosphoribosyl)-5-amino-4-(N-succinocarboxamide)-imidazole (R04591, EC 6.3.2.6). Catalysed by phosphoribosylaminoimidazole-succinocarboxamide synthase: purC (BALH_0285).
(9) 1-(5'-Phosphoribosyl)-5-amino-4-(N-succinocarboxamide)-imidazole <=> 1-(5'-Phosphoribosyl)-5-amino-4-imidazolecarboxamide. 1-(5'-Phosphoribosyl)-5-amino-4-(N-succinocarboxamide)-imidazole <=> Fumarate + 1-(5'-Phosphoribosyl)-5-amino-4-imidazolecarboxamide (R04559, EC 4.3.2.2). Catalysed by adenylosuccinate lyase: purB (BALH_0284).
(10) 1-(5'-Phosphoribosyl)-5-amino-4-imidazolecarboxamide => 1-(5'-Phosphoribosyl)-5-formamido-4-imidazolecarboxamide. 10-Formyltetrahydrofolate + 1-(5'-Phosphoribosyl)-5-amino-4-imidazolecarboxamide <=> Tetrahydrofolate + 1-(5'-Phosphoribosyl)-5-formamido-4-imidazolecarboxamide (R04560, EC 2.1.2.3). Catalysed by phosphoribosylaminoimidazolecarboxamide formyltransferase / IMP cyclohydrolase: purH (BALH_0292).
(11) 1-(5'-Phosphoribosyl)-5-formamido-4-imidazolecarboxamide <=> IMP. IMP + H2O <=> 1-(5'-Phosphoribosyl)-5-formamido-4-imidazolecarboxamide (R01127, EC 3.5.4.10). Catalysed by phosphoribosylaminoimidazolecarboxamide formyltransferase / IMP cyclohydrolase: purH.

Guanine ribonucleotide biosynthesis, IMP => GDP,GTP (module M00050, complete in this genome):
(1) IMP => Xanthosine 5'-phosphate. IMP + NAD+ + H2O <=> Xanthosine 5'-phosphate + NADH + H+ (R01130, EC 1.1.1.205). Catalysed by IMP dehydrogenase: guaB (BALH_0009).
(2) Xanthosine 5'-phosphate => GMP. ATP + Xanthosine 5'-phosphate + Ammonia <=> AMP + Diphosphate + GMP (R01230, EC 6.3.5.2). Catalysed by GMP synthase (glutamine-hydrolysing): guaA (BALH_0254). Alternatively: ATP + Xanthosine 5'-phosphate + L-Glutamine + H2O <=> AMP + Diphosphate + GMP + L-Glutamate (R01231, EC 6.3.5.2). Catalysed by GMP synthase (glutamine-hydrolysing): guaA.
(3) GMP <=> GDP. ATP + GMP <=> ADP + GDP (R00332, EC 2.7.4.8). Catalysed by guanylate kinase: BALH_3502.
(4) GDP <=> GTP. ATP + GDP <=> ADP + GTP (R00330, EC 2.7.4.6). Catalysed by nucleoside-diphosphate kinase: BALH_1369.

Adenine ribonucleotide biosynthesis, IMP => ADP,ATP (module M00049, complete in this genome):
(1) IMP => N6-(1,2-Dicarboxyethyl)-AMP. GTP + IMP + L-Aspartate <=> GDP + Orthophosphate + N6-(1,2-Dicarboxyethyl)-AMP (R01135, EC 6.3.4.4). Catalysed by adenylosuccinate synthase: purA (BALH_4974).
(2) N6-(1,2-Dicarboxyethyl)-AMP => AMP. N6-(1,2-Dicarboxyethyl)-AMP <=> Fumarate + AMP (R01083, EC 4.3.2.2). Catalysed by adenylosuccinate lyase: purB.
(3) AMP <=> ADP. ATP + AMP <=> 2 ADP (R00127, EC 2.7.4.3). Catalysed by adenylate kinase: adk (BALH_0129).
(4) ADP <=> ATP. ATP + NDP <=> ADP + Nucleoside triphosphate (R00331, EC 2.7.4.6). Catalysed by nucleoside-diphosphate kinase: BALH_1369.

Deoxyribonucleotide biosynthesis, ADP/GDP/CDP/UDP => dATP/dGTP/dCTP/dUTP (module M00053, complete in this genome):
(1) ADP => dADP. dADP + Thioredoxin disulfide + H2O <=> Thioredoxin + ADP (R02017, EC 1.17.4.1). Catalysed by ribonucleoside-diphosphate reductase alpha chain: nrdE (BALH_1212); ribonucleoside-diphosphate reductase beta chain: BALH_1214.
(2) dADP <=> dATP. ATP + dADP <=> ADP + dATP (R01137, EC 2.7.4.6). Catalysed by nucleoside-diphosphate kinase: BALH_1369.
(3) New starting compound: GDP => dGDP. dGDP + Thioredoxin disulfide + H2O <=> GDP + Thioredoxin (R02019, EC 1.17.4.1). Catalysed by ribonucleoside-diphosphate reductase alpha chain: nrdE; ribonucleoside-diphosphate reductase beta chain: BALH_1214.
(4) dGDP <=> dGTP. ATP + dGDP <=> ADP + dGTP (R01857, EC 2.7.4.6). Catalysed by nucleoside-diphosphate kinase: BALH_1369.
(5) New starting compound: CDP => dCDP. dCDP + Thioredoxin disulfide + H2O <=> Thioredoxin + CDP (R02024, EC 1.17.4.1). Catalysed by ribonucleoside-diphosphate reductase alpha chain: nrdE; ribonucleoside-diphosphate reductase beta chain: BALH_1214.
(6) dCDP => dCTP. ATP + dCDP <=> ADP + dCTP (R02326, EC 2.7.4.6). Catalysed by nucleoside-diphosphate kinase: BALH_1369.
(7) New starting compound: UDP => dUDP. dUDP + Thioredoxin disulfide + H2O <=> Thioredoxin + UDP (R02018, EC 1.17.4.1). Catalysed by ribonucleoside-diphosphate reductase alpha chain: nrdE; ribonucleoside-diphosphate reductase beta chain: BALH_1214.
(8) dUDP => dUTP. ATP + dUDP <=> ADP + dUTP (R02331, EC 2.7.4.6). Catalysed by nucleoside-diphosphate kinase: BALH_1369.

Adenine ribonucleotide degradation, AMP => Urate (module M00958, partly present):
(1) AMP => IMP. Reaction R00181. No gene is listed for this step.
(2) IMP => Inosine. IMP + H2O <=> Inosine + Orthophosphate (R01126, EC 3.1.3.5). Catalysed by 5'-nucleotidase: BALH_3717; 5'-nucleotidase / UDP-sugar diphosphatase: ushA (BALH_2824).
(3) From the substrate of step 1: AMP => Adenosine. AMP + H2O <=> Adenosine + Orthophosphate (R00183, EC 3.1.3.5). Catalysed by 5'-nucleotidase: BALH_3717; 5'-nucleotidase / UDP-sugar diphosphatase: ushA.
(4) Adenosine => Inosine. Adenosine + H2O <=> Inosine + Ammonia (R01560, EC 3.5.4.4). Catalysed by purine-nucleoside/S-methyl-5'-thioadenosine phosphorylase / adenosine deaminase: BALH_3531.
(5) Inosine <=> Hypoxanthine. Inosine + Orthophosphate <=> Hypoxanthine + alpha-D-Ribose 1-phosphate (R01863, EC 2.4.2.1). Catalysed by purine-nucleoside phosphorylase: BALH_3704; purine-nucleoside phosphorylase: BALH_1318; purine-nucleoside/S-methyl-5'-thioadenosine phosphorylase / adenosine deaminase: BALH_3531.
(6) Hypoxanthine => Xanthine. Reaction R01768 or R01769. No gene is listed for this step.
(7) Xanthine => Urate. Reaction R02103 or R02107. No gene is listed for this step.

Guanine ribonucleotide degradation, GMP => Urate (module M00959, partly present):
(1) GMP => Guanosine. GMP + H2O <=> Guanosine + Orthophosphate (R01227, EC 3.1.3.5). Catalysed by 5'-nucleotidase: BALH_3717; 5'-nucleotidase / UDP-sugar diphosphatase: ushA.
(2) Guanosine <=> Guanine. Guanosine + Orthophosphate <=> Guanine + alpha-D-Ribose 1-phosphate (R02147, EC 2.4.2.1). Catalysed by purine-nucleoside phosphorylase: BALH_3704; purine-nucleoside phosphorylase: BALH_1318; purine-nucleoside/S-methyl-5'-thioadenosine phosphorylase / adenosine deaminase: BALH_3531.
(3) Guanine => Xanthine. Reaction R01676. No gene is listed for this step.
(4) Xanthine => Urate. Reaction R02103 or R02107. No gene is listed for this step.

Further reactions:
- D-Ribose 5-phosphate => 5-Phospho-alpha-D-ribose 1-diphosphate. ATP + D-Ribose 5-phosphate <=> AMP + 5-Phospho-alpha-D-ribose 1-diphosphate (R01049, EC 2.7.6.1). Catalysed by ribose-phosphate pyrophosphokinase: prs (BALH_0045).
- 1-(5'-Phosphoribosyl)-5-amino-4-imidazolecarboxamide <=> 5-Amino-4-imidazolecarboxyamide. 1-(5'-Phosphoribosyl)-5-amino-4-imidazolecarboxamide + Diphosphate <=> 5-Amino-4-imidazolecarboxyamide + 5-Phospho-alpha-D-ribose 1-diphosphate (R04378, EC 2.4.2.7). Catalysed by adenine phosphoribosyltransferase: apt (BALH_3989).
- Adenine => Hypoxanthine. Adenine + H2O <=> Hypoxanthine + Ammonia (R01244, EC 3.5.4.2). Catalysed by adenine deaminase: BALH_2712.
- Hypoxanthine => IMP. IMP + Diphosphate <=> Hypoxanthine + 5-Phospho-alpha-D-ribose 1-diphosphate (R01132, EC 2.4.2.8). Catalysed by hypoxanthine phosphoribosyltransferase: hpt (BALH_0062), hpt (BALH_4389).
- Adenine <=> Deoxyadenosine. Deoxyadenosine + Orthophosphate <=> Adenine + 2-Deoxy-D-ribose 1-phosphate (R02557, EC 2.4.2.1). Catalysed by purine-nucleoside phosphorylase: BALH_3704; purine-nucleoside phosphorylase: BALH_1318.
- Deoxyadenosine => dAMP. ATP + Deoxyadenosine <=> ADP + dAMP (R02089, EC 2.7.1.76). Catalysed by deoxyadenosine/deoxycytidine kinase: dck (BALH_0015).
- dAMP <=> dADP. ATP + dAMP <=> ADP + dADP (R01547, EC 2.7.4.3). Catalysed by adenylate kinase: adk.
- dAMP <=> Deoxyadenosine. dAMP + H2O <=> Deoxyadenosine + Orthophosphate (R02088, EC 3.1.3.5). Catalysed by 5'-nucleotidase: BALH_3717; 5'-nucleotidase / UDP-sugar diphosphatase: ushA.
- Deoxyinosine <=> Hypoxanthine. Deoxyinosine + Orthophosphate <=> Hypoxanthine + 2-Deoxy-D-ribose 1-phosphate (R02748, EC 2.4.2.1). Catalysed by purine-nucleoside phosphorylase: BALH_3704; purine-nucleoside phosphorylase: BALH_1318.
- AMP <=> Adenine. AMP + Diphosphate <=> Adenine + 5-Phospho-alpha-D-ribose 1-diphosphate (R00190, EC 2.4.2.7). Catalysed by adenine phosphoribosyltransferase: apt.
- Inosine => Hypoxanthine. Inosine + H2O <=> Hypoxanthine + D-Ribose (R01770, EC 3.2.2.1). Catalysed by purine nucleosidase: iunH (BALH_2595), iunH (BALH_3191), iunH (BALH_4626).
- Adenosine => Adenine. Adenosine + H2O <=> Adenine + D-Ribose (R01245, EC 3.2.2.1). Catalysed by purine nucleosidase: iunH.
- Adenosine <=> Adenine. Adenosine + Orthophosphate <=> Adenine + alpha-D-Ribose 1-phosphate (R01561, EC 2.4.2.1). Catalysed by purine-nucleoside phosphorylase: BALH_3704; purine-nucleoside phosphorylase: BALH_1318; purine-nucleoside/S-methyl-5'-thioadenosine phosphorylase / adenosine deaminase: BALH_3531.
- Xanthine => Xanthosine 5'-phosphate. Xanthosine 5'-phosphate + Diphosphate <=> Xanthine + 5-Phospho-alpha-D-ribose 1-diphosphate (R02142, EC 2.4.2.22, 2.4.2.8). Catalysed by hypoxanthine phosphoribosyltransferase: hpt; xanthine phosphoribosyltransferase: BALH_1417.
- Xanthosine 5'-phosphate => Xanthosine. Xanthosine 5'-phosphate + H2O <=> Xanthosine + Orthophosphate (R02719, EC 3.1.3.5). Catalysed by 5'-nucleotidase: BALH_3717; 5'-nucleotidase / UDP-sugar diphosphatase: ushA.
- Xanthosine => Xanthine. Xanthosine + H2O <=> Xanthine + D-Ribose (R02143, EC 3.2.2.1). Catalysed by purine nucleosidase: iunH.
- Xanthosine <=> Xanthine. Xanthosine + Orthophosphate <=> Xanthine + alpha-D-Ribose 1-phosphate (R02297, EC 2.4.2.1). Catalysed by purine-nucleoside phosphorylase: BALH_3704; purine-nucleoside phosphorylase: BALH_1318.
- Carbamoyl phosphate => HCO3- + Ammonia. ATP + Ammonia + HCO3- <=> ADP + Carbamoyl phosphate + H2O (R00150, EC 2.7.2.2). Catalysed by carbamate kinase: arcC (BALH_0366).
- P1,P4-Bis(5'-adenosyl)tetraphosphate => ADP. P1,P4-Bis(5'-adenosyl)tetraphosphate + H2O <=> 2 ADP (R00125, EC 3.6.1.41). Catalysed by bis(5'-nucleosyl)-tetraphosphatase (symmetrical): BALH_3919.
- ATP => dATP. ATP + Formate <=> dATP + CO2 + H2O (R11634, EC 1.1.98.6). Catalysed by ribonucleoside-triphosphate reductase (formate): BALH_3244.
- GMP => IMP. IMP + Ammonia + NADP+ <=> GMP + NADPH + H+ (R01134, EC 1.7.1.7). Catalysed by GMP reductase: guaC (BALH_4963).
- Guanosine => Guanine. Guanosine + H2O <=> Guanine + D-Ribose (R01677, EC 3.2.2.1). Catalysed by purine nucleosidase: iunH.
- Guanine => GMP. GMP + Diphosphate <=> Guanine + 5-Phospho-alpha-D-ribose 1-diphosphate (R01229, EC 2.4.2.22, 2.4.2.8). Catalysed by hypoxanthine phosphoribosyltransferase: hpt; xanthine phosphoribosyltransferase: BALH_1417.
- dGTP => dGMP. dGTP + H2O <=> dGMP + Diphosphate (R01855, EC 3.6.1.-). Catalysed by XTP/dITP diphosphohydrolase: BALH_4072.
- dGMP <=> Deoxyguanosine. dGMP + H2O <=> Deoxyguanosine + Orthophosphate (R01968, EC 3.1.3.5). Catalysed by 5'-nucleotidase: BALH_3717; 5'-nucleotidase / UDP-sugar diphosphatase: ushA.
- Deoxyguanosine <=> dGMP. ATP + Deoxyguanosine <=> ADP + dGMP (R01967, EC 2.7.1.113). Catalysed by deoxyguanosine kinase: dgk (BALH_0016).
- dGMP <=> dGDP. ATP + dGMP <=> ADP + dGDP (R02090, EC 2.7.4.8). Catalysed by guanylate kinase: BALH_3502.
- N6-Succino-2-amino-2'-deoxyadenylate => dZMP. N6-Succino-2-amino-2'-deoxyadenylate <=> dZMP + Fumarate (R12851, EC 4.3.2.2). Catalysed by adenylosuccinate lyase: purB.
- dZMP => dZDP. dZMP + ATP <=> dZDP + ADP (R12852, EC 2.7.4.8). Catalysed by guanylate kinase: BALH_3502.
- dZDP => dZTP. dZDP + ATP <=> dZTP + ADP (R12853, EC 2.7.4.6). Catalysed by nucleoside-diphosphate kinase: BALH_1369.
- Deoxyguanosine <=> Guanine. Deoxyguanosine + Orthophosphate <=> Guanine + 2-Deoxy-D-ribose 1-phosphate (R01969, EC 2.4.2.1). Catalysed by purine-nucleoside phosphorylase: BALH_3704; purine-nucleoside phosphorylase: BALH_1318.
- GTP => Guanosine 3'-diphosphate 5'-triphosphate. ATP + GTP <=> AMP + Guanosine 3'-diphosphate 5'-triphosphate (R00429, EC 2.7.6.5). Catalysed by GTP diphosphokinase / guanosine-3',5'-bis(diphosphate) 3'-diphosphatase: relA (BALH_2184), relA (BALH_3988); GTP pyrophosphokinase: BALH_1060, BALH_3933.
- Guanosine 3'-diphosphate 5'-triphosphate <=> Guanosine 3',5'-bis(diphosphate). Guanosine 3'-diphosphate 5'-triphosphate + H2O <=> Guanosine 3',5'-bis(diphosphate) + Orthophosphate (R03409, EC 3.6.1.11, 3.6.1.40). Catalysed by exopolyphosphatase / guanosine-5'-triphosphate,3'-diphosphate pyrophosphatase: BALH_3614.
- Guanosine 3',5'-bis(diphosphate) <=> GDP. Guanosine 3',5'-bis(diphosphate) + H2O <=> GDP + Diphosphate (R00336, EC 3.1.7.2). Catalysed by GTP diphosphokinase / guanosine-3',5'-bis(diphosphate) 3'-diphosphatase: relA.
- GTP => dGTP. GTP + Formate <=> dGTP + CO2 + H2O (R11633, EC 1.1.98.6). Catalysed by ribonucleoside-triphosphate reductase (formate): BALH_3244.
- ITP => IDP. ITP + H2O <=> IDP + Orthophosphate (R00719, EC 3.6.1.73). Catalysed by inosine/xanthosine triphosphatase: BALH_4269.
- IDP <=> ITP. ATP + IDP <=> ADP + ITP (R00722, EC 2.7.4.6). Catalysed by nucleoside-diphosphate kinase: BALH_1369.
- ITP => IMP. ITP + H2O <=> IMP + Diphosphate (R00720, EC 3.6.1.66). Catalysed by XTP/dITP diphosphohydrolase: BALH_4072.
- ADP-ribose => D-Ribose 5-phosphate. ADP-ribose + H2O <=> AMP + D-Ribose 5-phosphate (R01054, EC 3.6.1.13, 3.6.1.-). Catalysed by ADP-ribose diphosphatase: BALH_3712.
- alpha-D-Ribose 1-phosphate <=> D-Ribose 5-phosphate (R01057, EC 5.4.2.2, 5.4.2.7). Catalysed by phosphoglucomutase: manB (BALH_4459); phosphopentomutase: deoB (BALH_3705).
- XTP => Xanthosine 5'-phosphate. XTP + H2O <=> Xanthosine 5'-phosphate + Diphosphate (R02720, EC 3.6.1.66). Catalysed by XTP/dITP diphosphohydrolase: BALH_4072.
- dIDP <=> dITP. ATP + dIDP <=> ADP + dITP (R03530, EC 2.7.4.6). Catalysed by nucleoside-diphosphate kinase: BALH_1369.
- dITP => 2'-Deoxyinosine 5'-phosphate. dITP + H2O <=> 2'-Deoxyinosine 5'-phosphate + Diphosphate (R03531, EC 3.6.1.66). Catalysed by XTP/dITP diphosphohydrolase: BALH_4072.
- 2',3'-Cyclic AMP => 3'-AMP. 2',3'-Cyclic AMP + H2O <=> 3'-AMP (R03537, EC 3.1.4.16). Catalysed by 2',3'-cyclic-nucleotide 2'-phosphodiesterase / 3'-nucleotidase: cpdC (BALH_2267), cpdC (BALH_3325), BALH_3739; 2',3'-cyclic-nucleotide 2'-phosphodiesterase: BALH_3405.
- 3'-AMP => Adenosine. 3'-AMP + H2O <=> Adenosine + Orthophosphate (R01562, EC 3.1.3.6). Catalysed by 2',3'-cyclic-nucleotide 2'-phosphodiesterase / 3'-nucleotidase: cpdC, BALH_3739.
- 2',3'-Cyclic GMP => Guanosine 3'-phosphate. 2',3'-Cyclic GMP + H2O <=> Guanosine 3'-phosphate (R05135, EC 3.1.4.16). Catalysed by 2',3'-cyclic-nucleotide 2'-phosphodiesterase / 3'-nucleotidase: cpdC, BALH_3739; 2',3'-cyclic-nucleotide 2'-phosphodiesterase: BALH_3405.
- Guanosine 3'-phosphate => Guanosine. Guanosine 3'-phosphate + H2O <=> Guanosine + Orthophosphate (R02148, EC 3.1.3.6). Catalysed by 2',3'-cyclic-nucleotide 2'-phosphodiesterase / 3'-nucleotidase: cpdC, BALH_3739.
- Sulfate => Adenylyl sulfate. ATP + Sulfate <=> Diphosphate + Adenylyl sulfate (R00529, EC 2.7.7.4). Catalysed by sulfate adenylyltransferase: BALH_1277.
- Adenylyl sulfate => 3'-Phosphoadenylyl sulfate. ATP + Adenylyl sulfate <=> ADP + 3'-Phosphoadenylyl sulfate (R00509, EC 2.7.1.25). Catalysed by adenylylsulfate kinase: BALH_1278.

Modules complete in this genome:
- De novo purine biosynthesis, PRPP + glutamine => IMP (M00048)
- Adenine ribonucleotide biosynthesis, IMP => ADP,ATP (M00049)
- Guanine ribonucleotide biosynthesis, IMP => GDP,GTP (M00050)
- Deoxyribonucleotide biosynthesis, ADP/GDP/CDP/UDP => dATP/dGTP/dCTP/dUTP (M00053)
- PRPP biosynthesis, ribose-5P => PRPP (M00005)
